testosterone and androsterone degradation to androstendione in an organism or community that the file does not name
Subsystem of ecoli_k12_genome (kshitijtandon/fisabio-gapseq-workshop), a genome-scale metabolic model of an organism or community that the file does not name. It holds 27 reactions and 2 genes.

- NAD + Testosterone ⇌ H+ + NADH + Androstenedione in the cytosol. Testosterone:NAD+ 17-oxidoreductase (EC 1.1.1.51), encoded by NP_415389.2. KEGG R01836; MetaNetX MNXR107197.
- NADP + Testosterone ⇌ H+ + NADPH + Androstenedione in the cytosol. Testosterone:NADP+ 17-oxidoreductase (EC 1.1.1.51), encoded by NP_415389.2. KEGG R01838; MetaNetX MNXR107199.
- NAD + Estradiol ⇌ H+ + NADH + Estrone in the cytosol. Estradiol-17beta:NAD+ 17-oxidoreductase (EC 1.1.1.51), encoded by NP_415389.2. KEGG R02352; MetaNetX MNXR100722.
- NADP + Estradiol ⇌ H+ + NADPH + Estrone in the cytosol. Estradiol-17beta:NADP+ 17-oxidoreductase (EC 1.1.1.51), encoded by NP_415389.2. KEGG R02353; MetaNetX MNXR100715.
- NAD + Androsterone ⇌ H+ + NADH + Androstanedione in the cytosol. Androsterone:NAD+ oxidoreductase (EC 1.1.1.357, 1.1.1.213, 1.1.1.209, 1.1.1.50), encoded by NP_414743.1. KEGG R02476; MetaNetX MNXR107533.
- NADP + Androsterone ⇌ H+ + NADPH + Androstanedione in the cytosol. Androsterone:NADP+ oxidoreductase (EC 1.1.1.357, 1.1.1.213, 1.1.1.209, 1.1.1.50), encoded by NP_414743.1. KEGG R02477; MetaNetX MNXR107534.
- NAD + Androstenediol ⇌ H+ + NADH + DHA in the cytosol. Androst-5-ene-3beta,17beta-diol:NAD+ oxidoreductase (EC 1.1.1.51), encoded by NP_415389.2. KEGG R03406; MetaNetX MNXR108150.
- NADP + Androstenediol ⇌ H+ + NADPH + DHA in the cytosol. Androst-5-ene-3beta,17beta-diol:NADP+ oxidoreductase (EC 1.1.1.51), encoded by NP_415389.2. KEGG R03407; MetaNetX MNXR108151.
- NAD + Etiocholan-3alpha-ol-17-one ⇌ H+ + NADH + 5beta-Androstane-3,17-dione in the cytosol. 3alpha-Hydroxy-5beta-androstan-17-one:NAD+ oxidoreductase (B-specific) (EC 1.1.1.357, 1.1.1.213, 1.1.1.209, 1.1.1.50), encoded by NP_414743.1. KEGG R04309; MetaNetX MNXR108799.
- NADP + Etiocholan-3alpha-ol-17-one ⇌ H+ + NADPH + 5beta-Androstane-3,17-dione in the cytosol. 3alpha-Hydroxy-5beta-androstan-17-one:NADP+ oxidoreductase (B-specific) (EC 1.1.1.357, 1.1.1.213, 1.1.1.209, 1.1.1.50), encoded by NP_414743.1. KEGG R04310; MetaNetX MNXR108800.
- NAD + 5beta-Cholestane-3alpha,7alpha-diol ⇌ H+ + NADH + 7alpha-Hydroxy-5beta-cholestan-3-one in the cytosol. 3alpha,7alpha-Dihydroxy-5beta-cholestane:NAD+ oxidoreductase (B-specific) (EC 1.1.1.357, 1.1.1.213, 1.1.1.209, 1.1.1.50), encoded by NP_414743.1. KEGG R04818; MetaNetX MNXR109139.
- NADP + 5beta-Cholestane-3alpha,7alpha-diol ⇌ H+ + NADPH + 7alpha-Hydroxy-5beta-cholestan-3-one in the cytosol. 3alpha,7alpha-Dihydroxy-5beta-cholestane:NADP+ oxidoreductase (B-specific) (EC 1.1.1.357, 1.1.1.213, 1.1.1.209, 1.1.1.50), encoded by NP_414743.1. KEGG R04819; MetaNetX MNXR109140.
- NAD + 3alpha,7alpha,12alpha-Trihydroxycoprostane ⇌ H+ + NADH + 7alpha,12alpha-Dihydroxy-5beta-cholestan-3-one in the cytosol. 3alpha,7alpha,12alpha-Trihydroxy-5beta-cholestane:NAD+ oxidoreductase (B-specific) (EC 1.1.1.357, 1.1.1.213, 1.1.1.209, 1.1.1.50), encoded by NP_414743.1. KEGG R04824; MetaNetX MNXR109142.
- NADP + 3alpha,7alpha,12alpha-Trihydroxycoprostane ⇌ H+ + NADPH + 7alpha,12alpha-Dihydroxy-5beta-cholestan-3-one in the cytosol. 3alpha,7alpha,12alpha-Trihydroxy-5beta-cholestane:NADP+ oxidoreductase (B-specific) (EC 1.1.1.357, 1.1.1.213, 1.1.1.209, 1.1.1.50), encoded by NP_414743.1. KEGG R04825; MetaNetX MNXR109143.
- NAD + Urocortisol ⇌ H+ + NADH + 5beta-Pregnane-11beta,17alpha,21-triol-3,20-dione in the cytosol. Urocortisol:NAD+ oxidoreductase (B-specific) (EC 1.1.1.357, 1.1.1.213, 1.1.1.209, 1.1.1.50), encoded by NP_414743.1. KEGG R04832; MetaNetX MNXR109149.
- NADP + Urocortisol ⇌ H+ + NADPH + 5beta-Pregnane-11beta,17alpha,21-triol-3,20-dione in the cytosol. Urocortisol:NADP+ oxidoreductase (B-specific) (EC 1.1.1.357, 1.1.1.213, 1.1.1.209, 1.1.1.50), encoded by NP_414743.1. KEGG R04833; MetaNetX MNXR109150.
- NAD + 3alpha,11beta,21-Trihydroxy-20-oxo-5beta-pregnan-18-al ⇌ H+ + NADH + 11beta,21-Dihydroxy-3,20-oxo-5beta-pregnan-18-al in the cytosol. 3alpha,11beta,21-Trihydroxy-20-oxo-5beta-pregnan-18-al:NAD+ oxidoreductase (B-specific) (EC 1.1.1.357, 1.1.1.213, 1.1.1.209, 1.1.1.50), encoded by NP_414743.1. KEGG R04835; MetaNetX MNXR109152.
- NADP + 3alpha,11beta,21-Trihydroxy-20-oxo-5beta-pregnan-18-al ⇌ H+ + NADPH + 11beta,21-Dihydroxy-3,20-oxo-5beta-pregnan-18-al in the cytosol. 3alpha,11beta,21-Trihydroxy-20-oxo-5beta-pregnan-18-al:NADP+ oxidoreductase (B-specific) (EC 1.1.1.357, 1.1.1.213, 1.1.1.209, 1.1.1.50), encoded by NP_414743.1. KEGG R04836; MetaNetX MNXR109153.
- NAD + Tetrahydrocorticosterone ⇌ H+ + NADH + 5beta-Pregnane-11beta,21-diol-3,20-dione in the cytosol. Tetrahydrocorticosterone:NAD+ oxidoreductase (B-specific) (EC 1.1.1.357, 1.1.1.213, 1.1.1.209, 1.1.1.50), encoded by NP_414743.1. KEGG R04837; MetaNetX MNXR109154.
- NADP + Tetrahydrocorticosterone ⇌ H+ + NADPH + 5beta-Pregnane-11beta,21-diol-3,20-dione in the cytosol. Tetrahydrocorticosterone:NADP+ oxidoreductase (B-specific) (EC 1.1.1.357, 1.1.1.213, 1.1.1.209, 1.1.1.50), encoded by NP_414743.1. KEGG R04838; MetaNetX MNXR109155.
- NAD + 5beta-Pregnane-3alpha,21-diol-11,20-dione ⇌ H+ + NADH + 21-Hydroxy-5beta-pregnane-3,11,20-trione in the cytosol. 3alpha,21-Dihydroxy-5beta-pregnane-11,20-dione:NAD+ oxidoreductase (B-specific) (EC 1.1.1.357, 1.1.1.213, 1.1.1.209, 1.1.1.50), encoded by NP_414743.1. KEGG R04842; MetaNetX MNXR109157.
- NADP + 5beta-Pregnane-3alpha,21-diol-11,20-dione ⇌ H+ + NADPH + 21-Hydroxy-5beta-pregnane-3,11,20-trione in the cytosol. 3alpha,21-Dihydroxy-5beta-pregnane-11,20-dione:NADP+ oxidoreductase (B-specific) (EC 1.1.1.357, 1.1.1.213, 1.1.1.209, 1.1.1.50), encoded by NP_414743.1. KEGG R04843; MetaNetX MNXR109158.
- NAD + 3alpha-Hydroxy-5beta-pregnane-20-one ⇌ H+ + NADH + 5beta-Pregnane-3,20-dione in the cytosol. 3alpha-Hydroxy-5beta-pregnane-20-one:NAD+ oxidoreductase (B-specific) (EC 1.1.1.357, 1.1.1.213, 1.1.1.209, 1.1.1.50), encoded by NP_414743.1. KEGG R04845; MetaNetX MNXR109160.
- NADP + 3alpha-Hydroxy-5beta-pregnane-20-one ⇌ H+ + NADPH + 5beta-Pregnane-3,20-dione in the cytosol. 3alpha-Hydroxy-5beta-pregnane-20-one:NADP+ oxidoreductase (B-specific) (EC 1.1.1.357, 1.1.1.213, 1.1.1.209, 1.1.1.50), encoded by NP_414743.1. KEGG R04846; MetaNetX MNXR109161.
- H+ + NADPH + Androstanolone ⇌ NADP + Androstan-3alpha,17beta-diol in the cytosol. Androstan-3alpha,17beta-diol:NADP+ oxidoreductase (EC 1.1.1.357, 1.1.1.213, 1.1.1.209, 1.1.1.50), encoded by NP_414743.1. MetaNetX MNXR112452.
- NAD + Urocortisone ⇌ H+ + NADH + 4,5beta-Dihydrocortisone in the cytosol. Urocortisone:NAD+ oxidoreductase (B-specific) (EC 1.1.1.357, 1.1.1.213, 1.1.1.209, 1.1.1.50), encoded by NP_414743.1. KEGG R04829; MetaNetX MNXR109146.
- H+ + NADPH + 4,5beta-Dihydrocortisone ⇌ NADP + Urocortisone in the cytosol. Urocortisone:NADP+ oxidoreductase (B-specific) (EC 1.1.1.357, 1.1.1.213, 1.1.1.209, 1.1.1.50), encoded by NP_414743.1. KEGG R04830; MetaNetX MNXR109147.

Genes: NP_415389.2, NP_414743.1